One subsystem of Model Exported from COBRA Toolbox (hongzhonglu/yeast_GEM_multi_omics_analysis), a genome-scale metabolic model of Saccharomyces cerevisiae S288C: 10 reactions and 11 genes.

1. 2-dehydropantoate 2-reductase
   2-dehydropantoate + H+ + NADPH -> (R)-pantoate + NADP(+)  (cytoplasm)
   Genes: PAN5

2. pantothenate synthase
   (R)-pantoate + ATP + beta-alanine -> (R)-pantothenate + AMP + diphosphate + H+  (cytoplasm)
   Genes: PAN6

3. pantothenate kinase
   (R)-pantothenate + ATP -> (R)-4'-phosphopantothenic acid + ADP + H+  (cytoplasm)
   Genes: CAB1

4. phosphopantothenate-cysteine ligase
   (R)-4'-phosphopantothenic acid + CTP + L-cysteine -> CMP + diphosphate + H+ + N-[(R)-4-phosphonopantothenoyl]-L-cysteine  (cytoplasm)
   Genes: CAB2

5. phosphopantothenoylcysteine decarboxylase
   H+ + N-[(R)-4-phosphonopantothenoyl]-L-cysteine -> CO2 + pantetheine 4'-phosphate  (cytoplasm)
   Genes: CAB3 and SIS2 and VHS3

6. pantetheine-phosphate adenylyltransferase
   ATP + H+ + pantetheine 4'-phosphate -> 3'-dephospho-CoA + diphosphate  (cytoplasm)
   Genes: CAB4

7. dephospho-CoA kinase
   3'-dephospho-CoA + ATP -> ADP + CoA + H+  (cytoplasm)
   Genes: CAB5

8. 3-methyl-2-oxobutanoate hydroxymethyltransferase
   3-methyl-2-oxobutanoate + 5,10-methylenetetrahydrofolate + H2O -> 2-dehydropantoate + THF  (cytoplasm)
   Genes: ECM31

9. acyl carrier protein synthase
   CoA + H2O -> adenosine 3',5'-bismonophosphate + 2 H+ + pantetheine 4'-phosphate  (cytoplasm)
   Genes: PPT2

10. panthetheine-phosphate adenylyltransferase
   ATP + H+ + pantetheine 4'-phosphate -> 3'-dephospho-CoA + diphosphate  (cytoplasm)

Subsystem: Pantothenate and coa biosynthesis